Acinetobacter baumannii ATCC 17978 (ModelSEED/ProjectNotebooks): Propanoate metabolism
Organism: Acinetobacter baumannii ATCC 17978
11 reactions and 14 genes.
The model file names no subsystems; reactions are grouped by the subsystem or pathway that their identifiers have in BiGG, VMH, KEGG or MetaCyc, so a group may be only a fragment of its pathway.

1. Acetoacetyl-CoA:acetate CoA-transferase (rxn00990), EC 2.8.3.-, 2.8.3.8
   Acetate + Acetoacetyl-CoA <=> Acetyl-CoA + Acetoacetate  (cytosol)
   Genes: peg_1818 and peg_1817

2. Propanoate:CoA ligase (AMP-forming) (rxn00986), EC 6.2.1.1, 6.2.1.17
   PPi + Propinol adenylate => Propionate + H+ + ATP  (cytosol)
   Genes: peg_3409

3. ATP:acetate phosphotransferase (rxn00985), EC 2.7.2.1, 2.7.2.15
   Propionate + H+ + ATP <=> Propionyl phosphate + ADP  (cytosol)
   Genes: peg_482

4. acetyl-CoA:phosphate acetyltransferase (rxn00670), EC 2.3.1.-, 2.3.1.222, 2.3.1.8
   Phosphate + H+ + Propionyl-CoA <=> CoA + Propionyl phosphate  (cytosol)
   Genes: peg_481

5. Propanoate:CoA ligase (ADP-forming) (rxn00669), EC 6.2.1.13
   Propionate + CoA + ATP <=> Phosphate + Propionyl-CoA + ADP  (cytosol)
   Genes: peg_3409

6. Acetyl-CoA:formate C-acetyltransferase (rxn04794), EC 2.3.1.-, 2.3.1.54
   2-Oxobutyrate + CoA <=> Propionyl-CoA + Formate  (cytosol)
   Genes: GAP

7. 2-Methylcitrate oxaloacetate-lyase (rxn00679), EC 2.3.3.5, 4.1.3.31
   Oxaloacetate + H2O + Propionyl-CoA => CoA + H+ + 2-Methylcitrate  (cytosol)
   Genes: peg_102 and peg_103

8. 2-Hydroxybutane-1,2,3-tricarboxylate hydro-lyase (rxn03060), EC 4.2.1.79
   2-Methylcitrate <=> cis-2-Methylaconitate + H2O  (cytosol)
   Genes: peg_104

9. (2S,3R)-3-Hydroxybutane-1,2,3-tricarboxylate hydro-lyase (rxn03061), EC 4.2.1.99
   Methylisocitrate <=> cis-2-Methylaconitate + H2O  (cytosol)
   Genes: peg_558 or peg_2239 or peg_2238 or peg_2237

10. Propinol adenylate:CoA ligase (AMP-forming) (rxn00675), EC 6.2.1.1, 6.2.1.17
   Propinol adenylate + CoA => Propionyl-CoA + AMP  (cytosol)
   Genes: peg_3409

11. (2S,3R)-3-Hydroxybutane-1,2,3-tricarboxylate pyruvate-lyase (rxn00289), EC 4.1.3.30
   Methylisocitrate <=> Succinate + Pyruvate  (cytosol)
   Genes: peg_101